AGORA2 Moraxella catarrhalis BC7: Alanine and aspartate metabolism
Organism: Moraxella catarrhalis BC7
10 reactions and 9 genes.
Reactions are grouped by the subsystem they have in other AGORA2 strains.

- L-alanine <-> D-alanine in the cytoplasm. Alanine Racemase (EC 5.1.1.1), encoded by 857575.3.942.peg. Rhea 20252; KEGG R00401; MetaNetX MNXR95693.
- 2 D-alanine + ATP -> ADP + D-Alanyl-D-alanine + H+ + phosphate in the cytoplasm. D-alanine--D-alanine ligase (EC 6.3.2.4), no gene assigned. MetaNetX MNXR614.
- D-alanine + FAD + H2O -> FADH2 + Ammonium + Pyruvate in the cytoplasm. D-Amino acid dehydrogenase (EC 1.4.99.1), encoded by E9S_RS01670 or WP_003664143.1. MetaNetX MNXR82105.
- N(omega)-(L-Arginino)succinate <-> L-arginine + Fumarate in the cytoplasm. Argininosuccinate Lyase (EC 4.3.2.1), encoded by 857575.3.372_26.peg or 857575.3.486_25.peg. Rhea 24023; KEGG R01086; MetaNetX MNXR95948.
- L-aspartate + ATP + L-citrulline -> AMP + N(omega)-(L-Arginino)succinate + H+ + Diphosphate in the cytoplasm. Argininosuccinate Synthase (EC 6.3.4.5), encoded by 857575.3.1528_23.peg. Rhea 10935; KEGG R01954; MetaNetX MNXR95949.
- L-aspartate + ATP + Ammonium <-> ADP + L-asparagine + H+ + phosphate in the cytoplasm. L Aspartate ammonia ligase ADP forming, encoded by WP_003668745.1. MetaNetX MNXR93660.
- L-asparagine + H+ + Hydroxylamine <-> L-Aspartylhydroxamate + Ammonium in the cytoplasm. L-Asparagine:hydroxylamine gamma-aspartyltransferase, encoded by gltA.
- L-asparagine + H2O -> L-aspartate + Ammonium in the cytoplasm. L-Asparagine Amidohydrolase / Cyanoamino Acid Metabolism / Nitrogen Metabolism Ec:3.5.1.1 Ec:3.5.1.38, encoded by 857575.3.1892_15.peg. MetaNetX MNXR81754.
- L-aspartate -> Fumarate + Ammonium in the cytoplasm. L-aspartase (EC 4.3.1.1), no gene assigned. Rhea 16604; KEGG R00490; MetaNetX MNXR96099.
- 2-Oxoglutarate + L-aspartate <-> L-glutamate + Oxaloacetate in the cytoplasm. Aspartate Transaminase (EC 2.6.1.1), no gene assigned. Rhea 21827; KEGG R00355; MetaNetX MNXR96079.